One subsystem of EMBL GEMs Massilibacterium senegalense mt8, a genome-scale metabolic model of Massilibacterium senegalense mt8: 89 reactions and 46 genes.
The model file names no subsystems; reactions are grouped by the subsystem or pathway that their identifiers have in BiGG, VMH, KEGG or MetaCyc, so a group may be only a fragment of its pathway.

1. 2',3'-cyclic-nucleotide phosphodiesterase (UMP) (periplasm), EC 3.1.4.16
   2',3'-Cyclic UMP + H2O -> 3'-UMP + H+  (periplasm)
   Genes: WP_074018090.1

2. 3'-nucleotidase (UMP) (periplasm), EC 3.1.3.6
   3'-UMP + H2O -> Phosphate + Uridine  (periplasm)
   Genes: WP_074018090.1

3. 2',3'-cyclic-nucleotide phosphodiesterase (CMP) (periplasm), EC 3.1.4.16
   2',3'-Cyclic CMP + H2O -> 3'-cmp + H+  (periplasm)
   Genes: WP_074018090.1

4. 3'-nucleotidase (CMP) (periplasm), EC 3.1.3.6
   3'-cmp + H2O -> Cytidine + Phosphate  (periplasm)
   Genes: WP_074018090.1

5. 2',3'-cyclic-nucleotide phosphodiesterase (AMP) (periplasm), EC 3.1.4.16
   2',3'-Cyclic AMP + H2O -> 3'-AMP + H+  (periplasm)
   Genes: WP_074018090.1

6. 3'-nucleotidase (AMP) (periplasm), EC 3.1.3.6
   3'-AMP + H2O -> Adenosine + Phosphate  (periplasm)
   Genes: WP_074018090.1

7. 2',3'-cyclic-nucleotide phosphodiesterase (GMP) (periplasm), EC 3.1.4.16
   2',3'-Cyclic GMP + H2O -> 3'-GMP + H+  (periplasm)
   Genes: WP_074018090.1

8. 3'-nucleotidase (GMP) (periplasm), EC 3.1.3.6
   3'-GMP + H2O -> Guanosine + Phosphate  (periplasm)
   Genes: WP_074018090.1

9. Adenylate kinase, EC 2.7.4.3
   AMP + ATP <-> 2 ADP  (cytosol)
   Genes: WP_062196929.1

10. Adenylate cyclase, EC 4.6.1.1
   ATP -> CAMP + Diphosphate  (cytosol)

11. 3',5'-cyclic-nucleotide phosphodiesterase, EC 3.1.4.53
   CAMP + H2O -> AMP + H+  (cytosol)
   Genes: WP_062197533.1 or WP_082418913.1

12. ATP amine hydrolysis (spontaneous), EC 3.5.4.18
   ATP + H+ + H2O -> ITP + Ammonium  (cytosol)
   Genes: none (spontaneous)

13. Nucleoside-triphosphatase (ITP), EC 3.6.1.5
   H2O + ITP -> H+ + IDP + Phosphate  (cytosol)
   Genes: WP_062197809.1

14. Nucleoside triphosphate pyrophosphorylase (itp), EC 3.6.1.8
   H2O + ITP -> H+ + IMP + Diphosphate  (cytosol)
   Genes: WP_062199037.1 or WP_062201005.1

15. 5'-nucleotidase (IMP), EC 3.1.3.5
   H2O + IMP -> Inosine + Phosphate  (cytosol)
   Genes: WP_062199546.1

16. Purine-nucleoside phosphorylase (Inosine), EC 2.4.2.15
   Inosine + Phosphate <-> Hypoxanthine + Alpha-D-Ribose 1-phosphate  (cytosol)
   Genes: WP_062198427.1 or WP_062198428.1

17. Hypoxanthine phosphoribosyltransferase (Hypoxanthine), EC 2.4.2.8
   Hypoxanthine + 5-Phospho-alpha-D-ribose 1-diphosphate -> IMP + Diphosphate  (cytosol)
   Genes: WP_062201034.1

18. Purine-nucleoside phosphorylase (Deoxyinosine), EC 2.4.2.4
   Deoxyinosine + Phosphate <-> 2-Deoxy-D-ribose 1-phosphate + Hypoxanthine  (cytosol)
   Genes: WP_062198427.1 or WP_062198428.1

19. Deoxyuridine phosphorylase, EC 2.4.2.4
   Deoxyuridine + Phosphate <-> 2-Deoxy-D-ribose 1-phosphate + Uracil  (cytosol)
   Genes: WP_062198425.1 or WP_062198427.1

20. Purine-nucleoside phosphorylase (Deoxyadenosine), EC 2.4.2.1
   Deoxyadenosine + Phosphate <-> 2-Deoxy-D-ribose 1-phosphate + Adenine  (cytosol)
   Genes: WP_062198427.1 or WP_062198428.1

21. Purine-nucleoside phosphorylase (Deoxyguanosine), EC 2.4.2.4
   Deoxyguanosine + Phosphate <-> 2-Deoxy-D-ribose 1-phosphate + Guanine  (cytosol)
   Genes: WP_062198427.1 or WP_062198428.1

22. Thymidine phosphorylase, EC 2.4.2.4
   Phosphate + Thymidine <-> 2-Deoxy-D-ribose 1-phosphate + Thymine  (cytosol)
   Genes: WP_062198425.1

23. Guanine phosphoribosyltransferase, EC 2.4.2.8
   Guanine + 5-Phospho-alpha-D-ribose 1-diphosphate -> GMP + Diphosphate  (cytosol)
   Genes: WP_062198841.1 or WP_062201034.1

24. Guanylate kinase (GMP:ATP), EC 2.7.4.8
   ATP + GMP <-> ADP + GDP  (cytosol)
   Genes: WP_062197802.1 or WP_082418918.1

25. 5'-nucleotidase (GMP), EC 3.1.3.5
   GMP + H2O -> Guanosine + Phosphate  (cytosol)
   Genes: WP_062199546.1 or WP_074018090.1

26. Purine-nucleoside phosphorylase (Guanosine), EC 2.4.2.15
   Guanosine + Phosphate <-> Guanine + Alpha-D-Ribose 1-phosphate  (cytosol)
   Genes: WP_062198427.1 or WP_062198428.1

27. Purine-nucleoside phosphorylase (Adenosine), EC 2.4.2.1
   Adenosine + Phosphate <-> Adenine + Alpha-D-Ribose 1-phosphate  (cytosol)
   Genes: WP_062198427.1 or WP_062198428.1

28. Adenine deaminase, EC 3.5.4.2
   Adenine + H+ + H2O -> Hypoxanthine + Ammonium  (cytosol)
   Genes: WP_062197168.1

29. Adenine phosphoribosyltransferase, EC 2.4.2.8
   Adenine + 5-Phospho-alpha-D-ribose 1-diphosphate -> AMP + Diphosphate  (cytosol)
   Genes: WP_062198841.1

30. Purine-nucleoside phosphorylase (Xanthosine), EC 2.4.2.1
   Phosphate + Xanthosine <-> Alpha-D-Ribose 1-phosphate + Xanthine  (cytosol)
   Genes: WP_062198427.1 or WP_062198428.1

31. Pyrimidine-nucleoside phosphorylase (uracil), EC 2.4.2.3
   Phosphate + Uridine <-> Alpha-D-Ribose 1-phosphate + Uracil  (cytosol)
   Genes: WP_062198425.1

32. Uracil phosphoribosyltransferase, EC 2.4.2.9
   5-Phospho-alpha-D-ribose 1-diphosphate + Uracil -> Diphosphate + UMP  (cytosol)
   Genes: WP_062197789.1 or WP_062200080.1

33. 5'-nucleotidase (UMP), EC 3.1.3.5
   H2O + UMP -> Phosphate + Uridine  (cytosol)
   Genes: WP_062197643.1 or WP_062199546.1 or WP_074018090.1

34. UMP kinase, EC 2.7.4.4
   ATP + UMP <-> ADP + UDP  (cytosol)
   Genes: WP_062198295.1 or WP_082418963.1

35. Xanthine phosphoribosyltransferase, EC 2.4.2.8
   5-Phospho-alpha-D-ribose 1-diphosphate + Xanthine -> Diphosphate + Xanthosine 5'-phosphate  (cytosol)
   Genes: WP_062198055.1 or WP_062200987.1

36. 5'-nucleotidase (XMP), EC 3.1.3.5
   H2O + Xanthosine 5'-phosphate -> Phosphate + Xanthosine  (cytosol)
   Genes: WP_062199546.1 or WP_074018090.1

37. Cytidylate kinase (CMP), EC 2.7.4.25
   ATP + CMP <-> ADP + CDP  (cytosol)
   Genes: WP_062198295.1

38. Nucleoside-diphosphate kinase (ATP:CDP), EC 2.7.4.6
   ATP + CDP <-> ADP + CTP  (cytosol)
   Genes: WP_062198262.1

39. Nucleoside-triphosphatase (CTP), EC 3.6.1.5
   CTP + H2O -> CDP + H+ + Phosphate  (cytosol)
   Genes: WP_062197809.1

40. Ribonucleoside-diphosphate reductase (CDP), EC 1.17.4.1
   CDP + Reduced thioredoxin -> DCDP + H2O + Oxidized thioredoxin  (cytosol)
   Genes: WP_062198552.1 or WP_062199059.1 or (WP_062198003.1 and WP_062198004.1)

41. Cytidylate kinase (dCMP), EC 2.7.4.25
   ATP + DCMP <-> ADP + DCDP  (cytosol)
   Genes: WP_062198295.1

42. Nucleoside-diphosphate kinase (ATP:dCDP), EC 2.7.4.6
   ATP + DCDP <-> ADP + DCTP  (cytosol)
   Genes: WP_062198262.1

43. DCTP deaminase, EC 3.5.4.13
   DCTP + H+ + H2O -> DUTP + Ammonium  (cytosol)
   Genes: WP_062197666.1

44. Nucleoside-diphosphate kinase (ATP:dUDP), EC 2.7.4.6
   ATP + DUDP <-> ADP + DUTP  (cytosol)
   Genes: WP_062198262.1

45. Nucleoside triphosphate pyrophosphorylase (dctp), EC 3.6.1.65
   DCTP + H2O -> DCMP + H+ + Diphosphate  (cytosol)
   Genes: WP_062199482.1 or WP_062199694.1 or WP_062201005.1

46. 5'-nucleotidase (dCMP), EC 3.1.3.89
   DCMP + H2O -> Deoxycytidine + Phosphate  (cytosol)
   Genes: WP_074018090.1

47. Deoxycytidine deaminase, EC 3.5.4.5
   Deoxycytidine + H+ + H2O -> Deoxyuridine + Ammonium  (cytosol)
   Genes: WP_062198686.1

48. Deoxyuridine kinase (ATP:Deoxyuridine), EC 2.7.1.21
   ATP + Deoxyuridine -> ADP + DUMP + H+  (cytosol)
   Genes: WP_062200125.1

49. 5'-nucleotidase (dUMP), EC 3.1.3.89
   DUMP + H2O -> Deoxyuridine + Phosphate  (cytosol)
   Genes: WP_062197643.1 or WP_074018090.1

50. Thymidylate synthase, EC 2.1.1.45
   DUMP + 5,10-Methylenetetrahydrofolate -> 7,8-Dihydrofolate + DTMP  (cytosol)
   Genes: WP_082419031.1

51. DTMP kinase, EC 2.7.4.9
   ATP + DTMP <-> ADP + DTDP  (cytosol)
   Genes: WP_082419070.1

52. Nucleoside-diphosphate kinase (ATP:dTDP), EC 2.7.4.6
   ATP + DTDP <-> ADP + DTTP  (cytosol)
   Genes: WP_062198262.1

53. Nucleoside triphosphate pyrophosphorylase (dttp), EC 3.6.1.19
   DTTP + H2O -> DTMP + H+ + Diphosphate  (cytosol)
   Genes: WP_062201005.1

54. 5'-nucleotidase (dTMP), EC 3.1.3.89
   DTMP + H2O -> Phosphate + Thymidine  (cytosol)
   Genes: WP_062197643.1 or WP_074018090.1

55. Thymidine kinase (ATP:thymidine), EC 2.7.1.21
   ATP + Thymidine -> ADP + DTMP + H+  (cytosol)
   Genes: WP_062200125.1

56. Uridylate kinase (dUMP), EC 2.7.4.9
   ATP + DUMP <-> ADP + DUDP  (cytosol)
   Genes: WP_062198295.1 or WP_082418963.1 or WP_082419070.1

57. Nucleoside triphosphate pyrophosphorylase (ctp), EC 3.6.1.8
   CTP + H2O -> CMP + H+ + Diphosphate  (cytosol)
   Genes: WP_062199482.1 or WP_062199694.1 or WP_062201005.1

58. Ribonucleoside triphosphate reductase  CTP, EC 1.17.4.2
   CTP + Reduced thioredoxin -> DCTP + H2O + Oxidized thioredoxin  (cytosol)
   Genes: WP_062198447.1

59. Diguanylate cyclase
   2 GTP -> 2 Diphosphate + Cyclic diguanosine monophosphate  (cytosol)
   Genes: WP_062197028.1 or WP_062198176.1 or WP_062199877.1 or WP_082418979.1 or WP_082418981.1 or WP_082418982.1 or WP_082419022.1

60. GTP amine hydrolysis (spontaneous)
   GTP + H+ + H2O -> Ammonium + XTP  (cytosol)
   Genes: none (spontaneous)

61. Nucleoside triphosphate pyrophosphorylase (xtp), EC 3.6.1.66
   H2O + XTP -> H+ + Diphosphate + Xanthosine 5'-phosphate  (cytosol)
   Genes: WP_062199037.1

62. Linear diguanylate phosphodiesterase
   H2O + 5-Phosphoguanylyl(3->5)guanosine -> 2 GMP + H+  (cytosol)

63. Nucleoside-diphosphate kinase (ATP:GDP), EC 2.7.4.6
   ATP + GDP <-> ADP + GTP  (cytosol)
   Genes: WP_062198262.1

64. Nucleoside-diphosphate kinase (ATP:UDP), EC 2.7.4.6
   ATP + UDP <-> ADP + UTP  (cytosol)
   Genes: WP_062198262.1

65. Nucleoside triphosphate pyrophosphorylase (utp), EC 3.6.1.8
   H2O + UTP -> H+ + Diphosphate + UMP  (cytosol)
   Genes: WP_062201005.1

66. Ribonucleoside triphosphate reductase  UTP, EC 1.17.4.2
   Reduced thioredoxin + UTP -> DUTP + H2O + Oxidized thioredoxin  (cytosol)
   Genes: WP_062198447.1

67. Nicotinate-nucleotide adenylyltransferase, EC 2.7.7.18
   ATP + H+ + Nicotinate D-ribonucleotide <-> Deamino-NAD+ + Diphosphate  (cytosol)
   Genes: WP_062198764.1

68. 5'-nucleotidase (CMP), EC 3.1.3.91
   CMP + H2O -> Cytidine + Phosphate  (cytosol)
   Genes: WP_062199546.1 or WP_074018090.1

69. Cytidine deaminase, EC 3.5.4.5
   Cytidine + H+ + H2O -> Ammonium + Uridine  (cytosol)
   Genes: WP_062198686.1

70. 5'-nucleotidase (AMP), EC 3.1.3.5
   AMP + H2O -> Adenosine + Phosphate  (cytosol)
   Genes: WP_062199546.1 or WP_074018090.1

71. Nucleoside-triphosphatase (GTP), EC 3.6.5.6
   GTP + H2O -> GDP + H+ + Phosphate  (cytosol)
   Genes: WP_062197809.1

72. Nucleoside triphosphate pyrophosphorylase (gtp), EC 3.6.1.8
   GTP + H2O -> GMP + H+ + Diphosphate  (cytosol)
   Genes: WP_062197107.1 or WP_062201005.1

73. Nucleoside triphosphate pyrophosphorylase (atp), EC 3.6.1.8
   ATP + H2O -> AMP + H+ + Diphosphate  (cytosol)
   Genes: WP_062201005.1

74. Ribonucleoside-diphosphate reductase (ADP), EC 1.17.4.1
   ADP + Reduced thioredoxin -> DADP + H2O + Oxidized thioredoxin  (cytosol)
   Genes: WP_062198552.1 or WP_062199059.1 or (WP_062198003.1 and WP_062198004.1)

75. Deoxyadenylate kinase, EC 2.7.4.3
   ATP + DAMP <-> ADP + DADP  (cytosol)
   Genes: WP_062196929.1 or WP_082418994.1

76. Nucleoside-diphosphate kinase (ATP:dADP), EC 2.7.4.6
   ATP + DADP <-> ADP + DATP  (cytosol)
   Genes: WP_062198262.1

77. DATP amine hydrolysis (spontaneous)
   DATP + H+ + H2O -> DITP + Ammonium  (cytosol)
   Genes: none (spontaneous)

78. Nucleoside triphosphate pyrophosphorylase (ditp), EC 3.6.1.66
   DITP + H2O -> DIMP + H+ + Diphosphate  (cytosol)
   Genes: WP_062199037.1 or WP_062201005.1

79. 5'-nucleotidase (dIMP)
   DIMP + H2O -> Deoxyinosine + Phosphate  (cytosol)

80. Nucleoside triphosphate pyrophosphorylase (datp), EC 3.6.1.19
   DATP + H2O -> DAMP + H+ + Diphosphate  (cytosol)
   Genes: WP_062201005.1

81. 5'-nucleotidase (dAMP), EC 3.1.3.89
   DAMP + H2O -> Deoxyadenosine + Phosphate  (cytosol)
   Genes: WP_074018090.1

82. Ribonucleoside-diphosphate reductase (GDP), EC 1.17.4.1
   GDP + Reduced thioredoxin -> DGDP + H2O + Oxidized thioredoxin  (cytosol)
   Genes: WP_062198552.1 or WP_062199059.1 or (WP_062198003.1 and WP_062198004.1)

83. Deoxyguanylate kinase (dGMP:ATP), EC 2.7.4.8
   ATP + DGMP <-> ADP + DGDP  (cytosol)
   Genes: WP_062197802.1 or WP_082418918.1

84. Nucleoside-diphosphate kinase (ATP:dGDP), EC 2.7.4.6
   ATP + DGDP <-> ADP + DGTP  (cytosol)
   Genes: WP_062198262.1

85. Nucleoside triphosphate pyrophosphorylase (dgtp), EC 3.6.1.19
   DGTP + H2O -> DGMP + H+ + Diphosphate  (cytosol)
   Genes: WP_062197107.1 or WP_062201005.1

86. 5'-nucleotidase (dGMP), EC 3.1.3.89
   DGMP + H2O -> Deoxyguanosine + Phosphate  (cytosol)
   Genes: WP_074018090.1

87. Ribonucleoside-diphosphate reductase (UDP), EC 1.17.4.1
   Reduced thioredoxin + UDP -> DUDP + H2O + Oxidized thioredoxin  (cytosol)
   Genes: WP_062198552.1 or WP_062199059.1 or (WP_062198003.1 and WP_062198004.1)

88. Ribonucleoside triphosphate reductase  ATP, EC 1.17.4.2
   ATP + Reduced thioredoxin -> DATP + H2O + Oxidized thioredoxin  (cytosol)
   Genes: WP_062198447.1

89. Ribonucleoside triphosphate reductase  GTP, EC 1.17.4.2
   GTP + Reduced thioredoxin -> DGTP + H2O + Oxidized thioredoxin  (cytosol)
   Genes: WP_062198447.1

Subsystem: Nucleotide Salvage Pathway